40520.0 (lanl/friendlyNets): biotin biosynthesis I
Organism: Blautia obeum
6 reactions and 6 genes.
The model file names no subsystems; reactions are grouped by the subsystem or pathway that their identifiers have in BiGG, VMH, KEGG or MetaCyc, so a group may be only a fragment of its pathway.

reaction | equation | compartment | EC | gene rule | PMID
rxn47768_c0: 3-oxo-glutaryl-[acp] methyl ester synthase | Malonyl-acp-methyl-ester + Malonyl-acyl-carrierprotein- <-> CO2 + ACP + 3-Ketoglutaryl-ACP-methyl-ester | cytosol | - | WP_022381153.1 | -
rxn21857_c0: 3-oxo-glutaryl-[acp] methyl ester reductase | 3-Ketoglutaryl-ACP-methyl-ester + NADPH + H+ <-> 3-Hydroxyglutaryl-ACP-methyl-ester + NADP | cytosol | 1.1.1.100 | WP_008704121.1 | -
rxn21858_c0: RXN-11477 | 3-Hydroxyglutaryl-ACP-methyl-ester -> Enoylglutaryl-ACP-methyl-esters + H2O | cytosol | 4.2.1.59 | WP_008704118.1 | -
rxn21861_c0: 3-oxo-pimeloyl-[acp] methyl ester reductase | 3-Ketopimeloyl-ACP-methyl-esters + NADPH + H+ <-> NADP + 3-hydroxypimeloyl-ACP-methyl-esters | cytosol | 1.1.1.100 | WP_008704121.1 or WP_055059566.1 or WP_055060169.1 | -
rxn21862_c0: RXN-11481 | 3-hydroxypimeloyl-ACP-methyl-esters -> Enoylpimeloyl-ACP-methyl-esters + H2O | cytosol | 4.2.1.59 | WP_008704118.1 | -
rxn17731_c0: biotin synthase | 2 S-Adenosyl-L-methionine + L-Cysteine + Dethiobiotin -> L-Alanine + 2 L-Methionine + BIOT + 2 5'-Deoxyadenosine | cytosol | 2.8.1.6 | WP_055058592.1 | -